1581050.0 (lanl/friendlyNets): One carbon pool by folate
Organism: Corynebacterium sp. HMSC04H06
9 reactions and 7 genes.
The model file names no subsystems; reactions are grouped by the subsystem or pathway that their identifiers have in BiGG, VMH, KEGG or MetaCyc, so a group may be only a fragment of its pathway.

- 5-Methyltetrahydrofolate + NADP ⇌ 5-10-Methylenetetrahydrofolate + NADPH + H+ in the cytosol. 5-methyltetrahydrofolate:NADP+ oxidoreductase (EC 1.5.1.20), encoded by WP_070767851.1.
- NADP + 5-10-Methylenetetrahydrofolate ⇌ 5-10-Methenyltetrahydrofolate + NADPH in the cytosol. 5,10-methylenetetrahydrofolate:NADP+ oxidoreductase (EC 1.5.1.5), encoded by WP_070769207.1.
- H2O + 5-10-Methenyltetrahydrofolate ⇌ H+ + 10-Formyltetrahydrofolate in the cytosol. 5,10-Methenyltetrahydrofolate 5-hydrolase(decyclizing) (EC 3.5.4.9), encoded by WP_070769207.1.
- N-Formyl-GAR + 2 H+ + Tetrahydrofolate ⇌ GAR + H2O + 5-10-Methenyltetrahydrofolate in the cytosol. rxn03005 (EC 2.1.2.2), encoded by WP_070767914.1.
- H2O + 5-10-Methenyltetrahydrofolate ⇌ H+ + 5-Formyltetrahydrofolate in the cytosol. S-Aminomethyldihydrolipoylprotein:(6S)-tetrahydrofolate aminomethyltransferase (ammonia-forming) (EC 2.1.2.10), encoded by WP_070767920.1.
- 5-Formyltetrahydrofolate + ATP → ADP + Phosphate + 5-10-Methenyltetrahydrofolate in the cytosol. 5-Formyltetrahydrofolate cyclo-ligase (ADP-forming) (EC 6.3.3.2), encoded by WP_083319069.1.
- ATP + Formate + Tetrahydrofolate → ADP + Phosphate + 10-Formyltetrahydrofolate in the cytosol. Formate:tetrahydrofolate ligase (ADP-forming) (EC 6.3.4.3), encoded by WP_070768048.1.
- NADP + Tetrahydrofolate ⇌ NADPH + H+ + Dihydrofolate in the cytosol. 5,6,7,8-Tetrahydrofolate:NADP+ oxidoreductase (EC 1.5.1.3), encoded by WP_070769367.1.
- Dihydrofolate + NADP ⇌ Folate + NADPH + H+ in the cytosol. Dihydrofolate:NADP+ oxidoreductase (EC 1.5.1.3), encoded by WP_070769367.1.